Pathway: Taurine and hypotaurine metabolism - Chryseobacterium sp. Y16C
KEGG pathway chrt00430
Organism: Chryseobacterium sp. Y16C (Prokaryotes > Bacteria > Bacteroidota > Chryseobacterium)
The steps and any description are KEGG's general ones. This genome's genes are matched to them by orthology.
Only part of this genome's gene assignments is listed here.
Class: Metabolism > Metabolism of other amino acids

Reactions:
* Taurine => 5-L-Glutamyl-taurine. (5-L-Glutamyl)-peptide + Taurine <=> Peptide + 5-L-Glutamyl-taurine (R01687, EC 2.3.2.2). Catalysed by gamma-glutamyltranspeptidase / glutathione hydrolase: ggt (MKS83_22050).
